A KEGG organism pathway
Organism: Streptococcus suis T15 (Prokaryotes > Bacteria > Bacilli > Streptococcus)
Genes are placed on KEGG's reference pathway by orthology. The organism may not use every step.

Reactions:
- L-Tyrosine <=> 3-(4-Hydroxyphenyl)pyruvate. L-Tyrosine + 2-Oxoglutarate <=> 3-(4-Hydroxyphenyl)pyruvate + L-Glutamate (R00734, EC 2.6.1.9). Catalysed by histidinol-phosphate aminotransferase: hisC (T15_1139).
- Prephenate => 3-(4-Hydroxyphenyl)pyruvate. Prephenate + NAD+ <=> 3-(4-Hydroxyphenyl)pyruvate + CO2 + NADH + H+ (R01728, EC 1.3.1.12). Catalysed by prephenate dehydrogenase: tyrA2 (T15_0701).

Compounds on the reference map, across all species:
L-Tyrosine; L-Proline; Prephenate; 3-(4-Hydroxyphenyl)pyruvate; Coumermycin A1; Novobiocin; Clorobiocin; 3-Dimethylallyl-4-hydroxyphenylpyruvate; 3-Dimethylallyl-4-hydroxymandelic acid; 3-Dimethylallyl-4-hydroxybenzoate; 3-Dimethylallyl-4-hydroxybenzaldehyde; 3-Dimethylallyl-beta-hydroxy-L-tyrosyl-[pcp]; L-Tyrosyl-[pcp]; beta-Hydroxy-L-tyrosyl-[pcp]; beta-Keto-L-tyrosyl-[pcp]; 2-Hydroxy-beta-keto-L-tyrosyl-[pcp]; 3-Amino-4,7-dihydroxycoumarin; 3-Amino-4,7-dihydroxy-8-chlorocoumarin; L-Prolyl-[pcp]; Chlorobiocic acid; Novclobiocin 105; Novclobiocin 104; Novobiocic acid; Demethyldecarbamoylnovobiocin; Decarbamoylnovobiocin; 3-Methylpyrrole-2,4-dicarboxylic acid; Coumermic acid; Coumermycin D; dTDP-5-dimethyl-L-lyxose; Pyrrole-2-carbonyl-[pcp]; 8-Demethylnovobiocic acid; 5-[[(4,7-Dihydroxy-2-oxo-2H-1-benzopyran-3-yl)amino]carbonyl]-4-methyl-1H-pyrrole-3-carboxylate

This pathway is Novobiocin biosynthesis - Streptococcus suis T15.
KEGG pathway ssui00401
Class: Metabolism > Biosynthesis of other secondary metabolites

Drugs:
- Coumermycin (USAN)

Related pathways:
- Arginine and proline metabolism; Phenylalanine, tyrosine and tryptophan biosynthesis; Polyketide sugar unit biosynthesis
